# 2-Oxocarboxylic acid metabolism - Streptococcus parapneumoniae
KEGG pathway spam01210
Organism: Streptococcus parapneumoniae (Prokaryotes > Bacteria > Bacilli > Streptococcus)
Genes are placed on KEGG's reference pathway by orthology. The organism may not use every step.
Only part of this genome's gene assignments is listed here.
Class: Pathway map

[Valine/isoleucine biosynthesis, pyruvate => valine / 2-oxobutanoate => isoleucine (module M00019, complete in this genome)]
(1) Pyruvate => (S)-2-Acetolactate. (S)-2-Acetolactate + CO2 <=> 2 Pyruvate (R00226, EC 2.2.1.6). Catalysed by acetolactate synthase I/II/III large subunit: ilvB (SP4011_18160); acetolactate synthase I/III small subunit: ilvH (SP4011_18150).
(2) (S)-2-Acetolactate <=> 3-Hydroxy-3-methyl-2-oxobutanoic acid (R05071, EC 1.1.1.86). Catalysed by ketol-acid reductoisomerase: ilvC (SP4011_18140).
(3) 3-Hydroxy-3-methyl-2-oxobutanoic acid => (R)-2,3-Dihydroxy-3-methylbutanoate. (R)-2,3-Dihydroxy-3-methylbutanoate + NADP+ <=> 3-Hydroxy-3-methyl-2-oxobutanoic acid + NADPH + H+ (R04440, EC 1.1.1.86). Catalysed by ketol-acid reductoisomerase: ilvC.
  Alternative to steps 2-3: (S)-2-Acetolactate => (R)-2,3-Dihydroxy-3-methylbutanoate. (R)-2,3-Dihydroxy-3-methylbutanoate + NADP+ <=> (S)-2-Acetolactate + NADPH + H+ (R04439, EC 1.1.1.86). Catalysed by ketol-acid reductoisomerase: ilvC.
(4) (R)-2,3-Dihydroxy-3-methylbutanoate => 3-Methyl-2-oxobutanoic acid. (R)-2,3-Dihydroxy-3-methylbutanoate <=> 3-Methyl-2-oxobutanoic acid + H2O (R04441, EC 4.2.1.9). Catalysed by dihydroxy-acid dehydratase: ilvD (SP4011_01500).
(5) 3-Methyl-2-oxobutanoic acid <=> L-Valine. L-Valine + 2-Oxoglutarate <=> 3-Methyl-2-oxobutanoic acid + L-Glutamate (R01214, EC 2.6.1.42). Catalysed by branched-chain amino acid aminotransferase: ilvE (SP4011_14530).
(6) New starting compound: 2-Oxobutanoate => (S)-2-Aceto-2-hydroxybutanoate. Pyruvate + 2-Oxobutanoate <=> (S)-2-Aceto-2-hydroxybutanoate + CO2 (R08648, EC 2.2.1.6). Catalysed by acetolactate synthase I/II/III large subunit: ilvB; acetolactate synthase I/III small subunit: ilvH.
(7) (S)-2-Aceto-2-hydroxybutanoate <=> (R)-3-Hydroxy-3-methyl-2-oxopentanoate (R05069, EC 1.1.1.86). Catalysed by ketol-acid reductoisomerase: ilvC.
(8) (R)-3-Hydroxy-3-methyl-2-oxopentanoate => (R)-2,3-Dihydroxy-3-methylpentanoate. (R)-2,3-Dihydroxy-3-methylpentanoate + NADP+ <=> (R)-3-Hydroxy-3-methyl-2-oxopentanoate + NADPH + H+ (R05068, EC 1.1.1.86). Catalysed by ketol-acid reductoisomerase: ilvC.
(9) (R)-2,3-Dihydroxy-3-methylpentanoate => (S)-3-Methyl-2-oxopentanoic acid. (R)-2,3-Dihydroxy-3-methylpentanoate <=> (S)-3-Methyl-2-oxopentanoic acid + H2O (R05070, EC 4.2.1.9). Catalysed by dihydroxy-acid dehydratase: ilvD.
(10) (S)-3-Methyl-2-oxopentanoic acid <=> L-Isoleucine. L-Isoleucine + 2-Oxoglutarate <=> (S)-3-Methyl-2-oxopentanoic acid + L-Glutamate (R02199, EC 2.6.1.42). Catalysed by branched-chain amino acid aminotransferase: ilvE.

[Leucine biosynthesis, 2-oxoisovalerate => 2-oxoisocaproate (module M00432, complete in this genome)]
(1) 3-Methyl-2-oxobutanoic acid + Acetyl-CoA => alpha-Isopropylmalate. alpha-Isopropylmalate + CoA <=> Acetyl-CoA + 3-Methyl-2-oxobutanoic acid + H2O (R01213, EC 2.3.3.13). Catalysed by 2-isopropylmalate synthase: leuA (SP4011_09170).
(2) alpha-Isopropylmalate => (2R,3S)-3-Isopropylmalate. alpha-Isopropylmalate <=> 2-Isopropylmaleate + H2O (R03968, EC 4.2.1.33). Catalysed by 3-isopropylmalate/(R)-2-methylmalate dehydratase large subunit: leuC (SP4011_09190); 3-isopropylmalate/(R)-2-methylmalate dehydratase small subunit: leuD (SP4011_09200). Then: (2R,3S)-3-Isopropylmalate <=> 2-Isopropylmaleate + H2O (R04001, EC 4.2.1.33). Catalysed by 3-isopropylmalate/(R)-2-methylmalate dehydratase large subunit: leuC; 3-isopropylmalate/(R)-2-methylmalate dehydratase small subunit: leuD.
(3) (2R,3S)-3-Isopropylmalate => 4-Methyl-2-oxopentanoate. (2R,3S)-3-Isopropylmalate + NAD+ <=> (2S)-2-Isopropyl-3-oxosuccinate + NADH + H+ (R04426, EC 1.1.1.85). Catalysed by 3-isopropylmalate dehydrogenase: leuB (SP4011_09180). Then: 4-Methyl-2-oxopentanoate + CO2 <=> (2S)-2-Isopropyl-3-oxosuccinate (R01652). Non-enzymatic.

[Isoleucine biosynthesis, pyruvate => 2-oxobutanoate (module M00535, partly present)]
(1) Pyruvate => (R)-2-Methylmalate. Reaction R07399.
(2) (R)-2-Methylmalate => 2-Methylmaleate. (R)-2-Methylmalate <=> 2-Methylmaleate + H2O (R03896, EC 4.2.1.35). Catalysed by 3-isopropylmalate/(R)-2-methylmalate dehydratase large subunit: leuC; 3-isopropylmalate/(R)-2-methylmalate dehydratase small subunit: leuD.
(3) 2-Methylmaleate => D-erythro-3-Methylmalate. 2-Methylmaleate + H2O <=> D-erythro-3-Methylmalate (R03898, EC 4.2.1.35). Catalysed by 3-isopropylmalate/(R)-2-methylmalate dehydratase large subunit: leuC; 3-isopropylmalate/(R)-2-methylmalate dehydratase small subunit: leuD.
(4) D-erythro-3-Methylmalate => 2-Oxobutanoate. 2-Oxobutanoate + CO2 + NADH + H+ <=> D-erythro-3-Methylmalate + NAD+ (R00994, EC 1.1.1.85). Catalysed by 3-isopropylmalate dehydrogenase: leuB.

[Further reactions]
  4-Phospho-L-aspartate => L-Aspartate 4-semialdehyde. L-Aspartate 4-semialdehyde + Orthophosphate + NADP+ <=> 4-Phospho-L-aspartate + NADPH + H+ (R02291, EC 1.2.1.11). Catalysed by aspartate-semialdehyde dehydrogenase: asd (SP4011_13100).
  2-Oxoglutarate <=> L-Glutamate. L-Alanine + 2-Oxoglutarate <=> Pyruvate + L-Glutamate (R00258, EC 2.6.1.2). Catalysed by alanine-synthesizing transaminase: aspC2 (SP4011_02730).
  (S)-2-Acetolactate => (R)-Acetoin. (S)-2-Acetolactate <=> (R)-Acetoin + CO2 (R02948, EC 4.1.1.5). Catalysed by acetolactate decarboxylase: aldB (SP4011_08110).
  2-Oxobutanoate <=> (S)-2-Aminobutanoate. (S)-2-Aminobutanoate + 2-Oxoglutarate <=> 2-Oxobutanoate + L-Glutamate (R10991, EC 2.6.1.42). Catalysed by branched-chain amino acid aminotransferase: ilvE.
  alpha-Isopropylmalate => (2R,3S)-3-Isopropylmalate. (2R,3S)-3-Isopropylmalate <=> alpha-Isopropylmalate (R10170, EC 4.2.1.33). Catalysed by 3-isopropylmalate/(R)-2-methylmalate dehydratase large subunit: leuC; 3-isopropylmalate/(R)-2-methylmalate dehydratase small subunit: leuD.
  (2R,3S)-3-Isopropylmalate => 4-Methyl-2-oxopentanoate. (2R,3S)-3-Isopropylmalate + NAD+ <=> 4-Methyl-2-oxopentanoate + CO2 + NADH + H+ (R10052, EC 1.1.1.85). Catalysed by 3-isopropylmalate dehydrogenase: leuB.
  4-Methyl-2-oxopentanoate <=> L-Leucine. L-Leucine + 2-Oxoglutarate <=> 4-Methyl-2-oxopentanoate + L-Glutamate (R01090, EC 2.6.1.42). Catalysed by branched-chain amino acid aminotransferase: ilvE.
  2-(2'-Methylthio)ethylmalic acid <=> 3-(2'-Methylthio)ethylmalic acid (R08620, EC 4.2.1.170). Catalysed by 3-isopropylmalate/(R)-2-methylmalate dehydratase large subunit: leuC.
  Links 2-Oxo-5-methylthiopentanoic acid and Homomethionine. 2-Oxo-5-methylthiopentanoic acid + L-Amino acid <=> Homomethionine + 2-Oxo acid (R08622, EC 2.6.1.-). Catalysed by branched-chain amino acid aminotransferase: ilvE.
  2-(3'-Methylthio)propylmalic acid <=> 3-(3'-Methylthio)propylmalic acid (R08624, EC 4.2.1.170). Catalysed by 3-isopropylmalate/(R)-2-methylmalate dehydratase large subunit: leuC.
  Links 2-Oxo-6-methylthiohexanoic acid and Dihomomethionine. 2-Oxo-6-methylthiohexanoic acid + L-Amino acid <=> Dihomomethionine + 2-Oxo acid (R08626, EC 2.6.1.-). Catalysed by branched-chain amino acid aminotransferase: ilvE.
  2-(4'-Methylthio)butylmalic acid <=> 3-(4'-Methylthio)butylmalic acid (R08628, EC 4.2.1.170). Catalysed by 3-isopropylmalate/(R)-2-methylmalate dehydratase large subunit: leuC.
  2-(5'-Methylthio)pentylmalic acid <=> 3-(5'-Methylthio)pentylmalic acid (R08634, EC 4.2.1.170). Catalysed by 3-isopropylmalate/(R)-2-methylmalate dehydratase large subunit: leuC.
  2-(6'-Methylthio)hexylmalic acid <=> 3-(6'-Methylthio)hexylmalic acid (R08641, EC 4.2.1.170). Catalysed by 3-isopropylmalate/(R)-2-methylmalate dehydratase large subunit: leuC.
  2-(7'-Methylthio)heptylmalic acid <=> 3-(7'-Methylthio)heptylmalic acid (R08645, EC 4.2.1.170). Catalysed by 3-isopropylmalate/(R)-2-methylmalate dehydratase large subunit: leuC.

[Modules complete in this genome]
  Valine/isoleucine biosynthesis, pyruvate => valine / 2-oxobutanoate => isoleucine (M00019)
  Leucine biosynthesis, 2-oxoisovalerate => 2-oxoisocaproate (M00432)
